One subsystem of iECED1_1282 (pascalaldo/bigg_models_data), a genome-scale metabolic model of an organism or community that the file does not name: 228 reactions and 180 genes (part 2 of 2).

109. coproporphyrinogen oxidase (O2 required), EC 1.3.3.3
   2 H+ + Coproporphyrinogen III + O2 → Protoporphyrinogen IX + 2 H2O + 2 CO2  (cytosol)
   Genes: ECED1_2878

110. protoporphyrinogen oxidase (aerobic), EC 1.3.3.4
   Protoporphyrinogen IX + 1.5 O2 → Protoporphyrin + 3 H2O  (cytosol)
   Genes: ECED1_4552

111. protoporphyrinogen oxidase (anaerobic), EC 1.3.3.4
   Protoporphyrinogen IX + 3 Fumarate → Protoporphyrin + 3 Succinate  (cytosol)
   Genes: ECED1_4552

112. Oxygen Independent coproporphyrinogen-III oxidase, EC 1.3.98.3, 1.3.99.22
   2 S-Adenosyl-L-methionine + Coproporphyrinogen III → Protoporphyrinogen IX + 2 5'-Deoxyadenosine + 2 L-Methionine + 2 CO2  (cytosol)
   Genes: ECED1_4567

113. O-Phospho-4-hydroxy-L-threonine:2-oxoglutarate aminotransferase, EC 2.6.1.52
   2-Oxo-3-hydroxy-4-phosphobutanoate + L-Glutamate ⇌ 2-Oxoglutarate + O-Phospho-4-hydroxy-L-threonine  (cytosol)
   Genes: ECED1_0934

114. 2-succinyl-5-enolpyruvyl-6-hydroxy-3-cyclohexene-1-carboxylate synthase, EC 2.2.1.9
   H+ + Isochorismate + 2-Oxoglutarate → 2-succinyl-5-enolpyruvyl-6-hydroxy-3-cyclohexene-1-carboxylate + CO2  (cytosol)
   Genes: ECED1_2732

115. 2-succinyl-6-hydroxy-2,4-cyclohexadiene 1-carboxylate synthase, EC 4.2.99.20
   2-succinyl-5-enolpyruvyl-6-hydroxy-3-cyclohexene-1-carboxylate → 2-Succinyl-6-hydroxy-2,4-cyclohexadiene-1-carboxylate + Pyruvate  (cytosol)
   Genes: ECED1_2731

116. O-succinylbenzoate-CoA synthase, EC 4.2.1.113
   2-Succinyl-6-hydroxy-2,4-cyclohexadiene-1-carboxylate → H2O + o-Succinylbenzoate  (cytosol)
   Genes: ECED1_2729

117. o-succinylbenzoate-CoA ligase, EC 6.2.1.26
   ATP + CoA + o-Succinylbenzoate → AMP + Diphosphate + O-Succinylbenzoyl-CoA  (cytosol)
   Genes: ECED1_2728

118. 1,4-dihydroxy-2-napthoyl-CoA synthase
   H+ + O-Succinylbenzoyl-CoA → H2O + 1,4-dihydroxy-2-napthoyl-CoA  (cytosol)
   Genes: ECED1_2730

119. 1,4-dihydroxy-2-napthoyl-CoA thioesterase
   1,4-dihydroxy-2-napthoyl-CoA + H2O → H+ + CoA + 1,4-Dihydroxy-2-naphthoate  (cytosol)
   Genes: ECED1_0703

120. naphthoate synthase, EC 4.1.3.36
   O-Succinylbenzoyl-CoA → 1,4-Dihydroxy-2-naphthoate + CoA  (cytosol)
   Genes: ECED1_2730

121. 4-Hydroxy-L-threonine synthase, EC 4.2.3, 4.2.3.1
   O-Phospho-4-hydroxy-L-threonine + H2O → 4-Hydroxy-L-threonine + Phosphate  (cytosol)
   Genes: ECED1_0003

122. 4-Hydroxy-L-threonine kinase, EC 2.7.1
   ATP + 4-Hydroxy-L-threonine → H+ + O-Phospho-4-hydroxy-L-threonine + ADP  (cytosol)
   Genes: ECED1_0002

123. 4-amino-2-methyl-5-phosphomethylpyrimidine synthetase
   NAD+ + H2O + 5-amino-1-(5-phospho-D-ribosyl)imidazole → 3 H+ + NADH + 4-Amino-2-methyl-5-phosphomethylpyrimidine + 2 Formate  (cytosol)
   Genes: ECED1_4701

124. phosphomethylpyrimidine kinase, EC 2.7.4.7
   ATP + 4-Amino-2-methyl-5-phosphomethylpyrimidine → ADP + 2-Methyl-4-amino-5-hydroxymethylpyrimidine diphosphate  (cytosol)
   Genes: ECED1_2459

125. 2-Methyl-4-amino-5-hydroxymethylpyrimidine diphosphatase
   2-Methyl-4-amino-5-hydroxymethylpyrimidine diphosphate + H2O → H+ + 4-Amino-2-methyl-5-phosphomethylpyrimidine + Phosphate  (cytosol)
   Genes: ECED1_0470 or ECED1_1278

126. aspartate 1-decarboxylase, EC 4.1.1.11, 4.1.1.15
   H+ + L-Aspartate → beta-Alanine + CO2  (cytosol)
   Genes: ECED1_0136

127. pantothenate synthase, EC 6.3.2.1
   ATP + beta-Alanine + (R)-Pantoate → AMP + H+ + Diphosphate + (R)-Pantothenate  (cytosol)
   Genes: ECED1_0138

128. pantothenate kinase, EC 2.7.1.33
   ATP + (R)-Pantothenate → H+ + D-4'-Phosphopantothenate + ADP  (cytosol)
   Genes: ECED1_4685

129. phosphopantothenate-cysteine ligase, EC 6.3.2.5
   L-Cysteine + D-4'-Phosphopantothenate + CTP → H+ + CMP + N-((R)-4-Phosphopantothenoyl)-L-cysteine + Diphosphate  (cytosol)
   Genes: ECED1_4323

130. phosphopantothenoylcysteine decarboxylase, EC 4.1.1.36
   H+ + N-((R)-4-Phosphopantothenoyl)-L-cysteine → Pantetheine 4'-phosphate + CO2  (cytosol)
   Genes: ECED1_4323

131. pantetheine-phosphate adenylyltransferase, EC 2.7.7.3
   ATP + H+ + Pantetheine 4'-phosphate → Dephospho-CoA + Diphosphate  (cytosol)
   Genes: ECED1_4317

132. dephospho-CoA kinase, EC 2.7.1.24
   ATP + Dephospho-CoA → H+ + CoA + ADP  (cytosol)
   Genes: ECED1_0102

133. triphosphoribosyl-dephospho-CoA synthase, EC 2.4.2.52
   ATP + Dephospho-CoA → Adenine + 2'-(5''-triphosphoribosyl)-3'-dephospho-CoA  (cytosol)
   Genes: ECED1_0610

134. L-aspartate oxidase
   Ubiquinone-8 + L-Aspartate → H+ + Ubiquinol-8 + Iminoaspartate  (cytosol)
   Genes: ECED1_3005

135. quinolinate synthase, EC 2.5.1.72
   Dihydroxyacetone phosphate + Iminoaspartate → Quinolinate + 2 H2O + Phosphate  (cytosol)
   Genes: ECED1_0711

136. nicotinate-nucleotide diphosphorylase (carboxylating), EC 2.4.2.19
   2 H+ + Quinolinate + 5-Phospho-alpha-D-ribose 1-diphosphate → Nicotinate D-ribonucleotide + Diphosphate + CO2  (cytosol)
   Genes: ECED1_0107

137. Nicotinate-nucleotide dimethylbenzimidazole phosphoribosyltransferase, EC 2.4.2.21
   Nicotinate D-ribonucleotide + 5,6-Dimethylbenzimidazole → H+ + N1-(5-Phospho-alpha-D-ribosyl)-5,6-dimethylbenzimidazole + Nicotinate  (cytosol)
   Genes: ECED1_2327

138. alpha-ribazole 5-phosphate phosphatase, EC 3.1.3.73
   N1-(5-Phospho-alpha-D-ribosyl)-5,6-dimethylbenzimidazole + H2O → N1-(alpha-D-ribosyl)-5,6-dimethylbenzimidazole + Phosphate  (cytosol)
   Genes: ECED1_0635

139. Adenosylcobalamin 5'-phosphate synthase, EC 2.7.8.26
   Adenosine-GDP-cobinamide + N1-(alpha-D-ribosyl)-5,6-dimethylbenzimidazole → H+ + GMP + Adenosylcobalamin  (cytosol)
   Genes: ECED1_2328

140. cob(I)alamin adenosyltransferase, EC 2.5.1.17
   ATP + H+ + Cob(I)alamin ⇌ Adenosylcobalamin + Inorganic triphosphate  (cytosol)
   Genes: ECED1_1476

141. Cobinamide adenyltransferase, EC 2.5.1.17
   ATP + H+ + Cobinamide ⇌ Adenosyl cobinamide + Inorganic triphosphate  (cytosol)
   Genes: ECED1_1476

142. Adenosyl cobinamide kinase, EC 2.7.1.156
   ATP + Adenosyl cobinamide → H+ + ADP + Adenosyl cobinamide phosphate  (cytosol)
   Genes: ECED1_2329

143. Adenosyl cobinamide phosphate guanyltransferase, EC 2.7.7.62
   H+ + GTP + Adenosyl cobinamide phosphate → Adenosine-GDP-cobinamide + Diphosphate  (cytosol)
   Genes: ECED1_2329

144. Adenosylcobalamin phosphate synthase
   N1-(5-Phospho-alpha-D-ribosyl)-5,6-dimethylbenzimidazole + Adenosine-GDP-cobinamide → H+ + GMP + Adenosylcobalamin-phosphate  (cytosol)
   Genes: ECED1_2328

145. Adenosylcobalamin phosphate phosphatase
   H2O [periplasm] + Adenosylcobalamin-phosphate [cytosol] → Adenosylcobalamin [cytosol] + Phosphate [periplasm]
   Genes: ECED1_0635

146. nicotinic acid mononucleotide pyrophosphorylase, EC 6.3.4.21
   ATP + Nicotinate + 5-Phospho-alpha-D-ribose 1-diphosphate + H2O → Phosphate + Nicotinate D-ribonucleotide + ADP + Diphosphate  (cytosol)
   Genes: ECED1_0961

147. L-aspartate oxidase
   Menaquinone 8 + L-Aspartate → H+ + Iminoaspartate + Menaquinol 8  (cytosol)
   Genes: ECED1_3005

148. L-aspartate oxidase, EC 1.5.99
   Fumarate + L-Aspartate → H+ + Iminoaspartate + Succinate  (cytosol)
   Genes: ECED1_3005

149. L-aspartate oxidase, EC 1.4.3.16
   O2 + L-Aspartate → H+ + Hydrogen peroxide + Iminoaspartate  (cytosol)
   Genes: ECED1_3005

150. Chorismate pyruvate lyase, EC 4.1.3.40
   chorismate → 4-Hydroxybenzoate + Pyruvate  (cytosol)
   Genes: ECED1_4754

151. cyclic pyranopterin monophosphate synthase, EC 4.1.99.18
   GTP + H2O → cyclic pyranopterin monophosphate + Diphosphate  (cytosol)
   Genes: ECED1_0746 and ECED1_0748

152. 3,4-Dihydroxy-2-butanone-4-phosphate synthase, EC 4.1.99.12
   D-Ribulose 5-phosphate → H+ + 3,4-dihydroxy-2-butanone 4-phosphate + Formate  (cytosol)
   Genes: ECED1_3715

153. riboflavin synthase, EC 2.5.1.78, 2.5.1.9
   3,4-dihydroxy-2-butanone 4-phosphate + 4-(1-D-Ribitylamino)-5-aminouracil → Phosphate + 2 H2O + 6,7-Dimethyl-8-(1-D-ribityl)lumazine  (cytosol)
   Genes: ECED1_1861

154. riboflavin synthase, EC 2.5.1.9
   2 6,7-Dimethyl-8-(1-D-ribityl)lumazine → Riboflavin + 4-(1-D-Ribitylamino)-5-aminouracil  (cytosol)
   Genes: ECED1_0438

155. flavin reductase, EC 1.5.1.30, 1.5.1.41
   H+ + Riboflavin + NADPH → NADP+ + Reduced riboflavin  (cytosol)
   Genes: ECED1_4546 or (ECED1_3212 and ECED1_3213)

156. flavin reductase (NAD), EC 1.5.1.36, 1.5.1.41
   H+ + NADH + Riboflavin → Reduced riboflavin + NAD+  (cytosol)
   Genes: ECED1_4546

157. riboflavin kinase, EC 2.7.1.26
   ATP + Riboflavin → H+ + FMN + ADP  (cytosol)
   Genes: ECED1_0022

158. FMN adenylyltransferase, EC 2.7.7.2
   ATP + FMN + H+ → FAD + Diphosphate  (cytosol)
   Genes: ECED1_0022

159. FMN reductase, EC 1.5.1.-, 1.5.1.36, 1.5.1.39
   H+ + FMN + NADH → NAD+ + Reduced FMN  (cytosol)
   Genes: ECED1_0967 or ECED1_4546

160. FMN reductase, EC 1.5.1.-, 1.5.1.38, 1.5.1.39
   H+ + FMN + NADPH → NADP+ + Reduced FMN  (cytosol)
   Genes: ECED1_4546 or ECED1_0967 or (ECED1_3212 and ECED1_3213)

161. 2,3-dihydroxybenzoylserine hydrolase
   2,3-dihydroxybenzoylserine + H2O → L-Serine + 2,3-Dihydroxybenzoate  (cytosol)

162. 2,3-dihydro-2,3-dihydroxybenzoate dehydrogenase, EC 1.3.1.28
   NAD+ + 2,3-Dihydro-2,3-dihydroxybenzoate ⇌ H+ + NADH + 2,3-Dihydroxybenzoate  (cytosol)
   Genes: ECED1_0593

163. 2,3-dihydroxybenzoate adenylate synthase, EC 2.7.7.58
   ATP + H+ + 2,3-Dihydroxybenzoate → (2,3-Dihydroxybenzoyl)adenylate + Diphosphate  (cytosol)
   Genes: ECED1_0591

164. enterochelin synthase
   3 (2,3-Dihydroxybenzoyl)adenylate + 3 L-seryl-AMP → 6 AMP + 9 H+ + Enterochelin  (cytosol)
   Genes: ECED1_0576

165. (L-seryl)adenylate synthase
   ATP + H+ + L-Serine ⇌ L-seryl-AMP + Diphosphate  (cytosol)
   Genes: ECED1_0582

166. 1-Deoxy-D-xylulose kinase, EC 2.7.1
   ATP + 1-deoxy-D-xylulose → H+ + ADP + 1-deoxy-D-xylulose 5-phosphate  (cytosol)
   Genes: ECED1_4249

167. Erythrose 4-phosphate dehydrogenase, EC 1.2.1.72
   D-Erythrose 4-phosphate + NAD+ + H2O ⇌ 2 H+ + NADH + 4-Phospho-D-erythronate  (cytosol)
   Genes: ECED1_3382 or ECED1_1984

168. Erythronate 4-phosphate (4per) dehydrogenase, EC 1.1.1.290
   4-Phospho-D-erythronate + NAD+ ⇌ H+ + 2-Oxo-3-hydroxy-4-phosphobutanoate + NADH  (cytosol)
   Genes: ECED1_2784

169. FAD reductase, EC 1.5.1.36, 1.5.1.37, 1.5.1.45
   H+ + FAD + NADH → FADH2 + NAD+  (cytosol)
   Genes: ECED1_4546

170. FAD reductase, EC 1.5.1.30, 1.5.1.45
   H+ + FAD + NADPH → FADH2 + NADP+  (cytosol)
   Genes: ECED1_3212 and ECED1_3213

171. GDP diphosphokinase, EC 2.7.6.5
   ATP + GDP → AMP + H+ + Guanosine 3',5'-bis(diphosphate)  (cytosol)
   Genes: ECED1_3237 or ECED1_4334

172. guanosine-3',5'-bis(diphosphate) 3'-diphosphatase, EC 3.1.7.2
   Guanosine 3',5'-bis(diphosphate) + H2O → Diphosphate + GDP  (cytosol)
   Genes: ECED1_4334

173. glutathione hydralase (periplasmic), EC 3.4.19, 3.4.19.13
   Reduced glutathione + H2O → Cys-Gly + L-Glutamate  (periplasm)
   Genes: ECED1_4120

174. GTP cyclohydrolase I, EC 3.5.4.16
   GTP + H2O → H+ + 2-Amino-4-hydroxy-6-(erythro-1,2,3-trihydroxypropyl)dihydropteridine triphosphate + Formate  (cytosol)
   Genes: ECED1_2601

175. 6-carboxy-5,6,7,8-tetrahydropterin synthase, EC 4.1.2.50
   2-Amino-4-hydroxy-6-(erythro-1,2,3-trihydroxypropyl)dihydropteridine triphosphate + H2O → H+ + 6-carboxy-5,6,7,8-tetrahydropterin + Acetaldehyde + Inorganic triphosphate  (cytosol)
   Genes: ECED1_3214

176. 7-deaza-7-carboxyguanine synthase, EC 4.3.99.3
   H+ + 6-carboxy-5,6,7,8-tetrahydropterin → 7-deaza-7-carboxyguanine + Ammonium  (cytosol)

177. 7-cyano-7-carbaguanine synthase, EC 6.3.4.20
   ATP + 7-deaza-7-carboxyguanine + Ammonium → H+ + Phosphate + ADP + 7-cyano-7-carbaguanine + H2O  (cytosol)
   Genes: ECED1_0468

178. 7-cyano-7-deazaguanine reductase, EC 1.7.1.13
   3 H+ + 7-cyano-7-carbaguanine + 2 NADPH → 2 NADP+ + 7-aminomethyl-7-deazaguanine  (cytosol)
   Genes: ECED1_3247

179. dihydroneopterin triphosphate 2'-epimerase, EC 5.1.99.
   2-Amino-4-hydroxy-6-(erythro-1,2,3-trihydroxypropyl)dihydropteridine triphosphate ⇌ dihydromonapterin-triphosphate  (cytosol)
   Genes: ECED1_2767

180. Dihydroneopterin triphosphate pyrophosphatase, EC 3.6.1.67
   2-Amino-4-hydroxy-6-(erythro-1,2,3-trihydroxypropyl)dihydropteridine triphosphate + H2O → H+ + Dihydroneopterin monophosphate + Diphosphate  (cytosol)
   Genes: ECED1_0100 or ECED1_2070

181. Dihydroneopterin monophosphate dephosphorylase, EC 3.6.1, 3.6.1.-
   H2O + Dihydroneopterin monophosphate → Phosphate + Dihydroneopterin  (cytosol)

182. dihydroneopterin aldolase reversible, EC 4.1.2.25
   Dihydroneopterin ⇌ Glycolaldehyde + 6-hydroxymethyl dihydropterin  (cytosol)
   Genes: ECED1_3727

183. 6-hydroxymethyl-dihydropterin pyrophosphokinase, EC 2.7.6.3
   6-hydroxymethyl dihydropterin + ATP → AMP + H+ + 6-hydroxymethyl-dihydropterin pyrophosphate  (cytosol)
   Genes: ECED1_0147

184. Dihydroneopterin epimerase
   Dihydroneopterin ⇌ Dihydromonapterin  (cytosol)
   Genes: ECED1_3727

185. Dihydromonapterin reductase
   H+ + Dihydromonapterin + NADPH → Tetrahydromonapterin + NADP+  (cytosol)
   Genes: ECED1_1805

186. GTP cyclohydrolase II (25drapp), EC 3.5.4.25
   GTP + 3 H2O → 2 H+ + 2,5-Diamino-6-(ribosylamino)-4-(3H)-pyrimidinone 5'-phosphate + Formate + Diphosphate  (cytosol)
   Genes: ECED1_1487

187. diaminohydroxyphosphoribosylaminopryrimidine deaminase (25drapp), EC 3.5.4.26
   H+ + 2,5-Diamino-6-(ribosylamino)-4-(3H)-pyrimidinone 5'-phosphate + H2O → Ammonium + 5-Amino-6-(5'-phosphoribosylamino)uracil  (cytosol)
   Genes: ECED1_0437

188. 5-amino-6-(5-phosphoribosylamino)uracil reductase, EC 1.1.1.193
   H+ + NADPH + 5-Amino-6-(5'-phosphoribosylamino)uracil → 5-Amino-6-(5'-phosphoribitylamino)uracil + NADP+  (cytosol)
   Genes: ECED1_0437

189. pyrimidine phosphatase, EC 3.1.3.-, 3.1.3.104
   5-Amino-6-(5'-phosphoribitylamino)uracil + H2O → Phosphate + 4-(1-D-Ribitylamino)-5-aminouracil  (cytosol)

190. GTP diphosphokinase, EC 2.7.6.5
   ATP + GTP → H+ + AMP + Guanosine 3'-diphosphate 5'-triphosphate  (cytosol)
   Genes: ECED1_3237

191. guanosine 3'-diphosphate 5'-triphosphate 3'-diphosphatase, EC 3.1.7.2
   Guanosine 3'-diphosphate 5'-triphosphate + H2O → GTP + Diphosphate  (cytosol)
   Genes: ECED1_4334

192. guanosine-5'-triphosphate,3'-diphosphate diphosphatase, EC 3.6.1.11, 3.6.1.40
   Guanosine 3'-diphosphate 5'-triphosphate + H2O → H+ + Phosphate + Guanosine 3',5'-bis(diphosphate)  (cytosol)
   Genes: ECED1_4463

193. hydroxyethylthiazole kinase, EC 2.7.1.50
   ATP + 4-Methyl-5-(2-hydroxyethyl)-thiazole → H+ + ADP + 4-Methyl-5-(2-phosphoethyl)-thiazole  (cytosol)
   Genes: ECED1_2460

194. hydroxymethylpyrimidine kinase (ATP), EC 2.7.1.49
   ATP + 4-Amino-5-hydroxymethyl-2-methylpyrimidine → H+ + 4-Amino-2-methyl-5-phosphomethylpyrimidine + ADP  (cytosol)
   Genes: ECED1_2459 or ECED1_2862

195. isochorismate synthase, EC 5.4.4.2
   chorismate ⇌ Isochorismate  (cytosol)
   Genes: ECED1_2733

196. isochorismatase, EC 3.3.2.1
   Isochorismate + H2O → 2,3-Dihydro-2,3-dihydroxybenzoate + Pyruvate  (cytosol)
   Genes: ECED1_0592

197. Isochorismate Synthase
   chorismate → Isochorismate  (cytosol)
   Genes: ECED1_0590

198. Lipoate-ATP adenylate transferase, EC 2.7.7.63, 6.3.1.20
   ATP + Lipoate → lipoyl-AMP + Diphosphate  (cytosol)
   Genes: ECED1_5257

199. Lipoyl-adenylate protein ligase
   lipoyl-AMP → AMP + lipoate (protein bound)  (cytosol)
   Genes: ECED1_5257

200. Lipoyl(octanoyl) transferase
   H+ + Octanoyl-ACP (n-C8:0ACP) → acyl carrier protein + octanoate (protein bound)  (cytosol)
   Genes: ECED1_0626

201. Malonyl-CoA methyltransferase
   S-Adenosyl-L-methionine + Malonyl-CoA → malonyl-CoA methyl ester + S-Adenosyl-L-homocysteine  (cytosol)
   Genes: ECED1_0741

202. 3-Oxo-glutaryl-[ACP] methyl ester synthase
   malonyl-CoA methyl ester + H+ + Malonyl-[acyl-carrier protein] → 3-Oxo-glutaryl-[acyl-carrier protein] methyl ester + CoA + CO2  (cytosol)
   Genes: ECED1_1234

203. 3-Oxo-glutaryl-[ACP] methyl ester reductase
   3-Oxo-glutaryl-[acyl-carrier protein] methyl ester + H+ + NADPH → NADP+ + 3-Hydroxyglutaryl-[acyl-carrier protein] methyl ester  (cytosol)
   Genes: ECED1_1236

204. 3-Oxo-glutaryl-[ACP] methyl ester dehydratase, EC 4.2.1.59
   3-Hydroxyglutaryl-[acyl-carrier protein] methyl ester → Enoylglutaryl-[acyl-carrier protein] methyl ester + H2O  (cytosol)
   Genes: ECED1_0186

205. Enoylglutaryl-[ACP] methyl ester reductase, EC 1.3.1.10
   H+ + Enoylglutaryl-[acyl-carrier protein] methyl ester + NADPH → Glutaryl-[acyl-carrier protein] methyl ester + NADP+  (cytosol)
   Genes: ECED1_1499

206. 3-Oxo-pimeloyl-[ACP] methyl ester synthase
   H+ + Malonyl-[acyl-carrier protein] + Glutaryl-[acyl-carrier protein] methyl ester → acyl carrier protein + 3-Oxo-pimeloyl-[acyl-carrier protein] methyl ester + CO2  (cytosol)
   Genes: ECED1_2787

207. 3-Oxo-pimeloyl-[ACP] methyl ester reductase
   H+ + NADPH + 3-Oxo-pimeloyl-[acyl-carrier protein] methyl ester → 3-Hydroxypimeloyl-[acyl-carrier protein] methyl ester + NADP+  (cytosol)
   Genes: ECED1_1236

208. 3-Oxo-pimeloyl-[ACP] methyl ester dehydratase, EC 4.2.1.59
   3-Hydroxypimeloyl-[acyl-carrier protein] methyl ester → Enoylpimeloyl-[acyl-carrier protein] methyl ester + H2O  (cytosol)
   Genes: ECED1_0186

209. Enoylpimeloyl-[ACP] methyl ester reductase, EC 1.3.1.10
   H+ + Enoylpimeloyl-[acyl-carrier protein] methyl ester + NADPH → NADP+ + Pimeloyl-[acyl-carrier protein] methyl ester  (cytosol)
   Genes: ECED1_1499

210. Pimeloyl-[ACP] methyl ester esterase, EC 3.1.1.85
   Pimeloyl-[acyl-carrier protein] methyl ester + H2O → Methanol + Pimeloyl-[acyl-carrier protein]  (cytosol)
   Genes: ECED1_4072

211. 3-methyl-2-oxobutanoate hydroxymethyltransferase, EC 2.1.2.11
   3-Methyl-2-oxobutanoate + H2O + 5,10-Methylenetetrahydrofolate → 5,6,7,8-Tetrahydrofolate + 2-Dehydropantoate  (cytosol)
   Genes: ECED1_0139

212. 2-dehydropantoate 2-reductase, EC 1.1.1.169
   H+ + NADPH + 2-Dehydropantoate → NADP+ + (R)-Pantoate  (cytosol)
   Genes: ECED1_0448 or ECED1_4460

213. NAD diphosphatase, EC 3.6.1.22, 3.6.1.9
   NAD+ + H2O → AMP + 2 H+ + NMN  (cytosol)
   Genes: ECED1_4703 or ECED1_2855

214. nicotinamide-nucleotide adenylyltransferase, EC 2.7.7.1, 2.7.7.18
   ATP + H+ + NMN → Diphosphate + NAD+  (cytosol)
   Genes: ECED1_5261 or ECED1_0636

215. nicotinamide-nucleotide amidase, EC 3.5.1.42
   NMN + H2O → Ammonium + Nicotinate D-ribonucleotide  (cytosol)

216. NMN nucleosidase, EC 3.2.2.14
   NMN + H2O → H+ + Nicotinamide + alpha-D-Ribose 5-phosphate  (cytosol)

217. nicotinamidase, EC 3.5.1.19
   Nicotinamide + H2O → Ammonium + Nicotinate  (cytosol)
   Genes: ECED1_1970

218. NAD kinase, EC 2.7.1.23
   ATP + NAD+ → H+ + ADP + NADP+  (cytosol)
   Genes: ECED1_3053

219. NAD nucleosidase, EC 3.2.2.5, 3.2.2.6, 3.5.1.-
   NAD+ + H2O → H+ + ADPribose + Nicotinamide  (cytosol)

220. NADP phosphatase, EC 3.1.3.-, 3.1.3.1, 3.1.3.2
   NADP+ + H2O → Phosphate + NAD+  (cytosol)

221. NAD synthase (nh3), EC 6.3.1.5, 6.3.5.1
   ATP + Deamino-NAD+ + Ammonium → H+ + AMP + NAD+ + Diphosphate  (cytosol)
   Genes: ECED1_1942

222. Octanoate non-lipoylated apo domain ligase
   ATP + H+ + octanoate (n-C8:0) → AMP + Diphosphate + octanoate (protein bound)  (cytosol)
   Genes: ECED1_5257

223. thiamine kinase, EC 2.7.1.89
   Thiamin + ATP → Thiamin monophosphate + H+ + ADP  (cytosol)
   Genes: ECED1_1249

224. tyrosine lyase, EC 4.1.99.19
   S-Adenosyl-L-methionine + L-Tyrosine + NADPH → H+ + p-Cresol + dehydroglycine + NADP+ + L-Methionine + 5'-Deoxyadenosine  (cytosol)
   Genes: ECED1_4697

225. Biotin sulfoxide reductase
   H+ + d-biotin d-sulfoxide + NADH → Biotin + NAD+ + H2O  (cytosol)
   Genes: ECED1_4236

226. nmn hydrolysis, EC 3.1.3.-, 3.1.3.5
   H2O + NMN → N-Ribosylnicotinamide + Phosphate  (extracellular space)
   Genes: ECED1_3214

227. ribosylnicotinamide kinase, EC 2.7.1.22
   ATP + N-Ribosylnicotinamide → H+ + NMN + ADP  (cytosol)
   Genes: ECED1_5261

228. Biotin sulfoxide reductase, EC 1.-.-.-
   H+ + d-biotin d-sulfoxide + NADPH → Biotin + NADP+ + H2O  (cytosol)
   Genes: ECED1_4236

Subsystem: Cofactor and Prosthetic Group Biosynthesis